# Terpenoid backbone biosynthesis - Psychrobacillus sp. L3
KEGG pathway psyl00900
Organism: Psychrobacillus sp. L3 (Prokaryotes > Bacteria > Bacilli > Psychrobacillus)
Derived from the reference map by orthology, which does not show that the pathway is active here.
Only part of this genome's gene assignments is listed here.
Class: Metabolism > Metabolism of terpenoids and polyketides

Terpenoids, also known as isoprenoids, are a large class of natural products consisting of isoprene (C5) units. There are two biosynthetic pathways, the mevalonate pathway and the non-mevalonate pathway or the MEP/DOXP pathway, for the terpenoid building blocks: isopentenyl diphosphate (IPP) and dimethylallyl diphosphate (DMAPP). The action of prenyltransferases then generates higher-order building blocks: geranyl diphosphate (GPP), farsenyl diphosphate (FPP), and geranylgeranyl diphosphate (GGPP), which are the precursors of monoterpenoids (C10), sesquiterpenoids (C15), and diterpenoids (C20), respectively. Condensation of these building blocks gives rise to the precursors of sterols (C30) and carotenoids (C40). The MEP/DOXP pathway is absent in higher animals and fungi, but in green plants the MEP/DOXP and mevalonate pathways co-exist in separate cellular compartments. The MEP/DOXP pathway, operating in the plastids, is responsible for the formation of essential oil monoterpenes and linalyl acetate, some sesquiterpenes, diterpenes, and carotenoids and phytol. The mevalonate pathway, operating in the cytosol, gives rise to triterpenes, sterols, and most sesquiterpenes.

Reactions
* 2-C-Methyl-D-erythritol 2,4-cyclodiphosphate => 1-Hydroxy-2-methyl-2-butenyl 4-diphosphate. 2-C-Methyl-D-erythritol 2,4-cyclodiphosphate + 2 Reduced ferredoxin <=> 1-Hydroxy-2-methyl-2-butenyl 4-diphosphate + H2O + 2 Oxidized ferredoxin (R08689, EC 1.17.7.1). Catalysed by (E)-4-hydroxy-3-methylbut-2-enyl-diphosphate synthase: ispG (ACEPXD_11365).
* 2-C-Methyl-D-erythritol 2,4-cyclodiphosphate => 1-Hydroxy-2-methyl-2-butenyl 4-diphosphate. 1-Hydroxy-2-methyl-2-butenyl 4-diphosphate + H2O + Oxidized flavodoxin <=> 2-C-Methyl-D-erythritol 2,4-cyclodiphosphate + Reduced flavodoxin (R10859, EC 1.17.7.3). Catalysed by (E)-4-hydroxy-3-methylbut-2-enyl-diphosphate synthase: ispG.
